Serinicoccus-marinus (paromita98/RECONSTRUCTION-OF-GENOME-SCALE-METABOLIC-MODEL): guanosine deoxyribonucleotides de novo biosynthesis I
Organism: Serinicoccus marinus
17 reactions and 1 gene.

1. ATP:2'-deoxy-5-hydroxymethylcytidine-5'-diphosphate phosphotransferase, EC 2.7.4.6
   ATP + 2'-Deoxy-5-hydroxymethylcytidine-5'-diphosphate <-> ADP + 2'-Deoxy-5-hydroxymethylcytidine-5'-triphosphate  (cytosol)

2. ATP:UDP phosphotransferase, EC 2.7.4.6
   ATP + UDP <-> ADP + UTP  (cytosol)

3. ATP:GDP phosphotransferase, EC 2.7.4.6
   ATP + GDP <-> ADP + GTP  (cytosol)

4. ATP:nucleoside-diphosphate phosphotransferase, EC 2.7.4.6
   ATP + NDP <-> ADP + NTP  (cytosol)

5. ATP:CDP phosphotransferase, EC 2.7.4.6
   ATP + CDP <-> ADP + CTP  (cytosol)

6. ATP:IDP phosphotransferase, EC 2.7.4.6
   ATP + IDP <-> ADP + ITP  (cytosol)

7. ATP:dTDP phosphotransferase, EC 2.7.4.6
   ATP + dTDP <-> ADP + TTP  (cytosol)

8. ATP:dIDP phosphotransferase, EC 2.7.4.6
   ATP + dIDP <-> ADP + dITP  (cytosol)

9. ATP:dADP phosphotransferase, EC 2.7.4.6
   ATP + dADP <-> ADP + dATP  (cytosol)

10. ATP:dGDP phosphotransferase, EC 2.7.4.6
   ATP + dGDP <-> ADP + dGTP  (cytosol)

11. ATP:dCDP phosphotransferase, EC 2.7.4.6
   ATP + dCDP <-> ADP + dCTP  (cytosol)

12. ATP:dUDP phosphotransferase, EC 2.7.4.6
   ATP + dUDP <-> ADP + dUTP  (cytosol)

13. 2'-Deoxyadenosine 5'-diphosphate:oxidized-thioredoxin 2'-oxidoreductase, EC 1.17.4.1
   ADP + trdrd -> H2O + dADP + trdox  (cytosol)
   Genes: NZ_CP043808_1_1506321_1504006

14. 2'-Deoxyribonucleoside diphosphate:oxidized-thioredoxin 2'-oxidoreductase, EC 1.17.4.1
   H2O + trdox + 2'-Deoxyribonucleoside diphosphate <-> trdrd + Ribonucleoside diphosphate  (cytosol)
   Genes: NZ_CP043808_1_1506321_1504006

15. 2'-Deoxyguanosine 5'-diphosphate:oxidized-thioredoxin 2'-oxidoreductase, EC 1.17.4.1
   GDP + trdrd -> H2O + dGDP + trdox  (cytosol)
   Genes: NZ_CP043808_1_1506321_1504006

16. 2'-Deoxyuridine 5'-diphosphate:oxidized-thioredoxin 2'-oxidoreductase, EC 1.17.4.1
   UDP + trdrd -> H2O + dUDP + trdox  (cytosol)
   Genes: NZ_CP043808_1_1506321_1504006

17. 2'-Deoxycytidine diphosphate:oxidized-thioredoxin 2'-oxidoreductase, EC 1.17.4.1
   CDP + trdrd -> H2O + dCDP + trdox  (cytosol)
   Genes: NZ_CP043808_1_1506321_1504006